A KEGG organism pathway
Organism: Bradyrhizobium genosp. L (Prokaryotes > Bacteria > Alphaproteobacteria > Bradyrhizobium)
The steps and any description are KEGG's general ones. This genome's genes are matched to them by orthology.

Interactions and regulation (reference wiring, genes placed by orthology):
ptsP activates IC762_14135 [ptsH]/IC762_32780 [ptsH] by phosphorylation.
IC762_14135 [ptsH]/IC762_32780 [ptsH] activates IC762_32775 [manXa] by phosphorylation.
IC762_32775 [manXa] is linked to D-Mannose 6-phosphate (relation type not given).
D-Mannose is linked to IC762_32775 [manXa] (relation type not given).
Nitrogen is linked to ptsN (relation type not given).

Genes:
ptsP (IC762_14140): phosphoenolpyruvate--protein phosphotransferase [K08483; EC 2.7.3.9]
IC762_14135: HPr family phosphocarrier protein [K02784]
IC762_32780: HPr family phosphocarrier protein [K02784]
IC762_32775: PTS sugar transporter subunit IIA [K02793; EC 2.7.1.191]
ptsP (IC762_03055): phosphoenolpyruvate--protein phosphotransferase [K08484; EC 2.7.3.9]
ptsN (IC762_00535): PTS IIA-like nitrogen regulatory protein PtsN [K02806; EC 2.7.1.-]

This pathway is Phosphotransferase system (PTS) - Bradyrhizobium genosp. L.
KEGG pathway bgk02060
Class: Environmental Information Processing > Membrane transport

The phosphoenolpyruvate (PEP)-dependent phosphotransferase system (PTS) is a major mechanism used by bacteria for uptake of carbohydrates, particularly hexoses, hexitols, and disaccharides, where the source of energy is from PEP. The PTS consists of two general components, enzyme I (EI) and histidine phosphocarrier protein (HPr), and of membrane-bound sugar specific permeases (enzymes II). Each enzyme II (EII) complex consists of one or two hydrophobic integral membrane domains (domains C and D) and two hydrophilic domains (domains A and B). EII complexes may exist as distinct proteins or as a single multidomain protein. The PTS catalyzes the uptake of carbohydrates and their conversion into their respective phosphoesters during transport. There are four successive phosphoryl transfers in the PTS. Initial autophosphorylation of EI, using PEP as a substrate, is followed by transfer of the phosphoryl group from EI to HPr. EIIA catalyzes the self-phosphoryl transfer from HPr after which the phosphoryl group is transferred to histidine or cysteine residues of EIIB. The sugar is transported through the membrane-bound EIIC and is phosphorylated by the appropriate sugar-specific EIIB.
